One subsystem of target_model_Cluster19_t1pks (kaist-sbml/gem), a genome-scale metabolic model of an organism or community that the file does not name: 6 reactions and 10 genes.

- H2O + sphingosine 1-phosphate <=> Phosphate + sphingosine(1+) in the cytoplasm. 3-sn-phosphatidate phosphohydrolase, encoded by SAP1_RS09945 or SAP1_RS38560.
- GM4 + H2O <=> Galactosylceramide + H+ + N-acetylneuraminate in the cytoplasm. Acylneuraminyl hydrolase, encoded by SAP1_RS29010 or SAP1_RS09750 or SAP1_RS30660.
- D-Galactose + Galactosylceramide <=> digalactosylceramide + H2O in the cytoplasm. Digalactosylceramide galactohydrolase, encoded by SAP1_RS07870 or SAP1_RS08725 or SAP1_RS05935 or SAP1_RS37435.
- (2S,3R)-2-azaniumyl-3-hydroxyoctadecyl phosphate + H2O <=> Phosphate + sphinganine in the cytoplasm. 3-sn-phosphatidate phosphohydrolase, encoded by SAP1_RS09945 or SAP1_RS38560.
- H2O + N-acylsphingosine 1-phosphate <=> Phosphate + N-Acylsphingosine in the cytoplasm. 3-sn-phosphatidate phosphohydrolase, encoded by SAP1_RS09945 or SAP1_RS38560.
- H2O + beta-D-Galactosyl-(1->4)-beta-D-glucosyl-(1<->1)-ceramide <=> beta-D-Glucosyl-(1<->1)-ceramide + D-Galactose in the cytoplasm. beta-D-Galactosyl-1,4-beta-D-glucosylceramide galactohydrolase, encoded by SAP1_RS05390.

Genes: SAP1_RS09945, SAP1_RS38560, SAP1_RS07870, SAP1_RS08725, SAP1_RS05935, SAP1_RS37435, SAP1_RS29010, SAP1_RS09750, SAP1_RS30660, SAP1_RS05390

Subsystem: Sphingolipid metabolism